AGORA2 Cutibacterium acnes HL036PA2: Tryptophan metabolism
Organism: Cutibacterium acnes HL036PA2
10 reactions and 13 genes.

- 2-aminomuconate(2-) + H2O + H+ + NADPH → 2-oxoadipate(2-) + NADP+ + Ammonium in the cytosol. 2-Aminomuconate Reductase (EC 1.5.1.-), encoded by WP_002515153.1. KEGG R01938; MetaNetX MNXR95807.
- 5-(beta-Formylethyl)-4,6-dihydroxypicolinate + H2O + NADP+ ⇌ 5-(beta-Carboxyethyl)-4,6-dihydroxypicolinate + 2 H+ + NADPH in the cytosol. 5-(2-Formylethyl)-4,6-dihydroxypicolinate: NADP+ Oxidoreductase, encoded by WP_011183651.1 or HMPREF9605_RS09170.
- 5-(beta-Formylethyl)-4,6-dihydroxypicolinate + H2O + NAD+ ⇌ 5-(beta-Carboxyethyl)-4,6-dihydroxypicolinate + 2 H+ + NADH in the cytosol. 5-(2-Formylethyl)-4,6-dihydroxypicolinate: NAD+ Oxidoreductase, encoded by HMPREF9605_RS09170 or WP_011183651.1.
- 2 3-hydroxyanthranilate + 4 O2 → Cinnavalininate + 2 Hydrogen peroxide + 4 H+ + 2 superoxide in the cytosol. Catalase (EC 1.11.1.6), encoded by HMPREF9605_RS10215 or WP_002515777.1. KEGG R02670.
- N-(5-Phospho-D-ribosyl)anthranilate ⇌ 1-(2-Carboxyphenylamino)-1-deoxy-D-ribulose 5-phosphate in the cytosol. phosphoribosylanthranilate isomerase (EC 5.3.1.24), encoded by 765107.3.1702_7.peg. MetaNetX MNXR4422.
- 1-(2-Carboxyphenylamino)-1-deoxy-D-ribulose 5-phosphate + H+ → C-(3-Indolyl)-glycerol 3-phosphate + CO2 + H2O in the cytosol. indole-3-glycerol-phosphate synthase (EC 4.1.1.48), encoded by 765107.3.1729_9.peg. MetaNetX MNXR3091.
- C-(3-Indolyl)-glycerol 3-phosphate + L-serine → Glyceraldehyde 3-phosphate + H2O + L-tryptophan in the cytosol. tryptophan synthase (indoleglycerol phosphate) (EC 4.2.1.20), encoded by 765107.3.1727_10.peg or 765107.3.1728_11.peg. MetaNetX MNXR7565.
- C-(3-Indolyl)-glycerol 3-phosphate ⇌ Glyceraldehyde 3-phosphate + Indole in the cytosol. (1S,2R)-1-C-(indol-3-yl)glycerol 3-phosphate (EC 4.2.1.20), encoded by (HMPREF9605_RS03100 and HMPREF9605_RS03105) or HMPREF9605_RS09245. MetaNetX MNXR9546.
- Indole + L-serine → H2O + L-tryptophan in the cytosol. tryptophan synthase (indole) (EC 4.2.1.122, 4.2.1.20), encoded by (HMPREF9605_RS03105 and HMPREF9605_RS03100) or HMPREF9605_RS09245.
- H2O + L-tryptophan → Indole + Ammonium + Pyruvate in the cytosol. Tryptophanase (L-tryptophan) irreversible, encoded by HMPREF9605_RS02780.

Genes: WP_002515153.1, WP_011183651.1, HMPREF9605_RS09170, HMPREF9605_RS10215, WP_002515777.1, 765107.3.1729_9.peg, 765107.3.1702_7.peg, HMPREF9605_RS02780, 765107.3.1727_10.peg, 765107.3.1728_11.peg, HMPREF9605_RS03105, HMPREF9605_RS03100, HMPREF9605_RS09245